One subsystem of Recon3_3 (opencobra/COBRA.papers), a genome-scale metabolic model of Homo sapiens: 2583 reactions and 273 genes (part 15 of 20).
The model file names no subsystems; reactions are grouped by the subsystem or pathway that their identifiers have in BiGG, VMH, KEGG or MetaCyc, so a group may be only a fragment of its pathway.

- H+ [extracellular space] + Tryptophanyl-Phenylalanine [extracellular space] <-> H+ [cytosol] + Tryptophanyl-Phenylalanine [cytosol]. Transport of TrpPhe, Extracellular, encoded by SLC15A1 or SLC15A2.
- H+ [extracellular space] + Tryptophanyl-Prolyl-Glycine [extracellular space] <-> H+ [cytosol] + Tryptophanyl-Prolyl-Glycine [cytosol]. Transport of TrpProGly, Extracellular, encoded by SLC15A1 or SLC15A2.
- H+ [extracellular space] + Tryptophanyl-Prolyl-Leucine [extracellular space] <-> H+ [cytosol] + Tryptophanyl-Prolyl-Leucine [cytosol]. Transport of TrpProLeu, Extracellular, encoded by SLC15A1 or SLC15A2.
- H+ [extracellular space] + Tryptophanyl-Prolyl-Valine [extracellular space] <-> H+ [cytosol] + Tryptophanyl-Prolyl-Valine [cytosol]. Transport of TrpProVal, Extracellular, encoded by SLC15A1 or SLC15A2.
- H+ [extracellular space] + Tryptophanyl-Seryl-Tyrosine [extracellular space] <-> H+ [cytosol] + Tryptophanyl-Seryl-Tyrosine [cytosol]. Transport of TrpSertyr, Extracellular, encoded by SLC15A1 or SLC15A2.
- H+ [extracellular space] + Tryptophanyl-Threonyl-Glutamate [extracellular space] <-> H+ [cytosol] + Tryptophanyl-Threonyl-Glutamate [cytosol]. Transport of TrpThrGlu, Extracellular, encoded by SLC15A1 or SLC15A2.
- H+ [extracellular space] + Tryptophanyl-Threonyl-Isoleucine [extracellular space] <-> H+ [cytosol] + Tryptophanyl-Threonyl-Isoleucine [cytosol]. Transport of TrpThrIle, Extracellular, encoded by SLC15A1 or SLC15A2.
- H+ [extracellular space] + Tryptophanyl-Threonyl-Tyrosine [extracellular space] <-> H+ [cytosol] + Tryptophanyl-Threonyl-Tyrosine [cytosol]. Transport of TrpThrtyr, Extracellular, encoded by SLC15A1 or SLC15A2.
- H+ [extracellular space] + Tryptophanyl-Tyrosyl-Glutamine [extracellular space] <-> H+ [cytosol] + Tryptophanyl-Tyrosyl-Glutamine [cytosol]. Transport of TrptyrGln, Extracellular, encoded by SLC15A1 or SLC15A2.
- H+ [extracellular space] + Tryptophanyl-Tyrosyl-Tyrosine [extracellular space] <-> H+ [cytosol] + Tryptophanyl-Tyrosyl-Tyrosine [cytosol]. Transport of Trptyrtyr, Extracellular, encoded by SLC15A1 or SLC15A2.
- H+ [extracellular space] + Tryptophanyl-Valyl-Aspartate [extracellular space] <-> H+ [cytosol] + Tryptophanyl-Valyl-Aspartate [cytosol]. Transport of TrpValAsp, Extracellular, encoded by SLC15A1 or SLC15A2.
- H+ [extracellular space] + Tyrosyl-Alanine [extracellular space] <-> H+ [cytosol] + Tyrosyl-Alanine [cytosol]. Transport of TyrAla, Extracellular, encoded by SLC15A1 or SLC15A2.
- H+ [extracellular space] + Tyrosyl-Alaninyl-Phenylalanine [extracellular space] <-> H+ [cytosol] + Tyrosyl-Alaninyl-Phenylalanine [cytosol]. Transport of TyrAlaPhe, Extracellular, encoded by SLC15A1 or SLC15A2.
- H+ [extracellular space] + Tyrosyl-Arginyl-Glutamate [extracellular space] <-> H+ [cytosol] + Tyrosyl-Arginyl-Glutamate [cytosol]. Transport of TyrArgGlu, Extracellular, encoded by SLC15A1 or SLC15A2.
- H+ [extracellular space] + Tyrosyl-Arginyl-Serine [extracellular space] <-> H+ [cytosol] + Tyrosyl-Arginyl-Serine [cytosol]. Transport of TyrArgSer, Extracellular, encoded by SLC15A1 or SLC15A2.
- H+ [extracellular space] + Tyrosyl-Aspartyl-Arginine [extracellular space] <-> H+ [cytosol] + Tyrosyl-Aspartyl-Arginine [cytosol]. Transport of TyrAspArg, Extracellular, encoded by SLC15A1 or SLC15A2.
- H+ [extracellular space] + Tyrosyl-Cysteinyl-Glycine [extracellular space] <-> H+ [cytosol] + Tyrosyl-Cysteinyl-Glycine [cytosol]. Transport of TyrCysGly, Extracellular, encoded by SLC15A1 or SLC15A2.
- H+ [extracellular space] + Tyrosyl-Cysteinyl-Threonine [extracellular space] <-> H+ [cytosol] + Tyrosyl-Cysteinyl-Threonine [cytosol]. Transport of TyrCysThr, Extracellular, encoded by SLC15A1 or SLC15A2.
- H+ [extracellular space] + Tyrosyl-Glutamate [extracellular space] <-> H+ [cytosol] + Tyrosyl-Glutamate [cytosol]. Transport of TyrGlu, Extracellular, encoded by SLC15A1 or SLC15A2.
- H+ [extracellular space] + Tyrosyl-Leucyl-Arginine [extracellular space] <-> H+ [cytosol] + Tyrosyl-Leucyl-Arginine [cytosol]. Transport of TyrLeuArg, Extracellular, encoded by SLC15A1 or SLC15A2.
- H+ [extracellular space] + Tyrosyl-Phenylalanyl-Tyrosine [extracellular space] <-> H+ [cytosol] + Tyrosyl-Phenylalanyl-Tyrosine [cytosol]. Transport of TyrPhetyr, Extracellular, encoded by SLC15A1 or SLC15A2.
- H+ [extracellular space] + Tyrosyl-Threonine [extracellular space] <-> H+ [cytosol] + Tyrosyl-Threonine [cytosol]. Transport of TyrThr, Extracellular, encoded by SLC15A1 or SLC15A2.
- H+ [extracellular space] + Tyrosyl-Tryptophanyl-Phenylalanine [extracellular space] <-> H+ [cytosol] + Tyrosyl-Tryptophanyl-Phenylalanine [cytosol]. Transport of TyrTrpPhe, Extracellular, encoded by SLC15A1 or SLC15A2.
- H+ [extracellular space] + Tyrosyl-Tyrosine [extracellular space] <-> H+ [cytosol] + Tyrosyl-Tyrosine [cytosol]. Transport of Tyrtyr, Extracellular, encoded by SLC15A1 or SLC15A2.
- H+ [extracellular space] + Tyrosyl-Valyl-Methionine [extracellular space] <-> H+ [cytosol] + Tyrosyl-Valyl-Methionine [cytosol]. Transport of TyrValMet, Extracellular, encoded by SLC15A1 or SLC15A2.
- H+ [extracellular space] + Valyl-Arginyl-Glycine [extracellular space] <-> H+ [cytosol] + Valyl-Arginyl-Glycine [cytosol]. Transport of ValArgGly, Extracellular, encoded by SLC15A1 or SLC15A2.
- H+ [extracellular space] + Valyl-Histidyl-Asparagine [extracellular space] <-> H+ [cytosol] + Valyl-Histidyl-Asparagine [cytosol]. Transport of ValHisAsn, Extracellular, encoded by SLC15A1 or SLC15A2.
- H+ [extracellular space] + Valyl-Leucyl-Phenylalanine [extracellular space] <-> H+ [cytosol] + Valyl-Leucyl-Phenylalanine [cytosol]. Transport of ValLeuPhe, Extracellular, encoded by SLC15A1 or SLC15A2.
- H+ [extracellular space] + Valyl-Lysyl-Tyrosine [extracellular space] <-> H+ [cytosol] + Valyl-Lysyl-Tyrosine [cytosol]. Transport of ValLystyr, Extracellular, encoded by SLC15A1 or SLC15A2.
- H+ [extracellular space] + Valyl-Phenylalanyl-Arginine [extracellular space] <-> H+ [cytosol] + Valyl-Phenylalanyl-Arginine [cytosol]. Transport of ValPheArg, Extracellular, encoded by SLC15A1 or SLC15A2.
- H+ [extracellular space] + Valyl-Prolyl-Tryptophan [extracellular space] <-> H+ [cytosol] + Valyl-Prolyl-Tryptophan [cytosol]. Transport of ValProTrp, Extracellular, encoded by SLC15A1 or SLC15A2.
- H+ [extracellular space] + Valyl-Seryl-Arginine [extracellular space] <-> H+ [cytosol] + Valyl-Seryl-Arginine [cytosol]. Transport of ValSerArg, Extracellular, encoded by SLC15A1 or SLC15A2.
- H+ [extracellular space] + Valyl-Tryptophanyl-Phenylalanine [extracellular space] <-> H+ [cytosol] + Valyl-Tryptophanyl-Phenylalanine [cytosol]. Transport of ValTrpPhe, Extracellular, encoded by SLC15A1 or SLC15A2.
- H+ [extracellular space] + Valyl-Tryptophanyl-Valine [extracellular space] <-> H+ [cytosol] + Valyl-Tryptophanyl-Valine [cytosol]. Transport of ValTrpVal, Extracellular, encoded by SLC15A1 or SLC15A2.
- H+ [extracellular space] + Valyl-Valine [extracellular space] <-> H+ [cytosol] + Valyl-Valine [cytosol]. Transport of ValVal, Extracellular, encoded by SLC15A1 or SLC15A2.
- H+ [extracellular space] + Tryptophanyl-Glycyl-Aspartate [extracellular space] <-> H+ [cytosol] + Tryptophanyl-Glycyl-Aspartate [cytosol]. Transport of TrpGlyAsp, Extracellular, encoded by SLC15A1 or SLC15A2.
- 2-Palmitoylglycerophosphocholine [extracellular space] <-> 2-Palmitoylglycerophosphocholine [cytosol]. Transport of 2-Palmitoylglycerophosphocholine, no gene assigned. Added during debugging the metabolomic data sets, to enable their uptake by kidney and flux consistency in blood circulation.
- 1-Gamma-Linolenoyl-Cholesterol, Cholesterol-Ester (18:3, Delta 6, 9, 12) [extracellular space] <-> 1-Gamma-Linolenoyl-Cholesterol, Cholesterol-Ester (18:3, Delta 6, 9, 12) [cytosol]. Transport of 1-Gamma-Linolenoyl-Cholesterol, Cholesterol-Ester (18:3, Delta 6, 9, 12), no gene assigned. Added during debugging the metabolomic data sets, to enable their uptake by kidney and flux consistency in blood circulation.
- 1-Linoleoyl-Cholesterol, Cholesterol-Ester (18:2, Delta 9, 12) [extracellular space] <-> 1-Linoleoyl-Cholesterol, Cholesterol-Ester (18:2, Delta 9, 12) [cytosol]. Transport of 1-Gamma-Linolenoyl-Cholesterol, Cholesterol-Ester (18:2, Delta 9, 12), no gene assigned. Added during debugging the metabolomic data sets, to enable their uptake by kidney and flux consistency in blood circulation.
- 1-Timnodnoyl-Cholesterol, Cholesterol-Ester (20:5, Delta 5,8,11,14,17) [extracellular space] <-> 1-Timnodnoyl-Cholesterol, Cholesterol-Ester (20:5, Delta 5,8,11,14,17) [cytosol]. Transport of 1-Timnodnoyl-Cholesterol, Cholesterol-Ester (20:5, Delta 5, 8, 11, 14, 17), no gene assigned. Added during debugging the metabolomic data sets, to enable their uptake by kidney and flux consistency in blood circulation.
- Cholesteryl Docosahexanoate, Cholesterol-Ester (22:6, Delta 4,7,10,13,16,19) [extracellular space] <-> Cholesteryl Docosahexanoate, Cholesterol-Ester (22:6, Delta 4,7,10,13,16,19) [cytosol]. Transport of Cholesteryl Docosahexanoate, Cholesterol-Ester (22:6, Delta 4, 7, 10, 13, 16, 19), no gene assigned. Added during debugging the metabolomic data sets, to enable their uptake by kidney and flux consistency in blood circulation.
- 1-Docosatetraenoyglycerophosphoethanolamine (22:4, Delta 7, 10, 13, 16) [extracellular space] <-> 1-Docosatetraenoyglycerophosphoethanolamine (22:4, Delta 7, 10, 13, 16) [cytosol]. Transport of 1-Docosatetraenoyglycerophosphoethanolamine (22:4, Delta 7, 10, 13, 16), no gene assigned. Added during debugging the metabolomic data sets, to enable their uptake by kidney and flux consistency in blood circulation.
- Lysopc A C26:1 (Delta 5) [extracellular space] <-> Lysopc A C26:1 (Delta 5) [cytosol]. Transport of Lysopc A C26:1 (Delta 5), no gene assigned. Added during debugging the metabolomic data sets, to enable their uptake by kidney and flux consistency in blood circulation.
- Lysopc A C28:1 (Delta 5) [extracellular space] <-> Lysopc A C28:1 (Delta 5) [cytosol]. Transport of Lysopc A C28:1 (Delta 5), no gene assigned. Added during debugging the metabolomic data sets, to enable their uptake by kidney and flux consistency in blood circulation.
- Lysopc A C28:0 [extracellular space] <-> Lysopc A C28:0 [cytosol]. Transport of Lysopc A C28:0, no gene assigned. Added during debugging the metabolomic data sets, to enable their uptake by kidney and flux consistency in blood circulation.
- Hexanoate (N-C6:0) [cytosol] <-> Hexanoate (N-C6:0) [extracellular space]. Transport of Hexanoate (N-C6:0), Extracellular, no gene assigned. No evidence found for such reaction, added for resolving deadend
- GlcNac-Alpha-1,4-Core 1 [cytosol] <-> GlcNac-Alpha-1,4-Core 1 [extracellular space]. Extracellular Transport of gncore  1, no gene assigned. No evidence found for such reaction, added for resolving deadend
- GlcNac-Alpha-1,4-Core 2 [cytosol] <-> GlcNac-Alpha-1,4-Core 2 [extracellular space]. Extracellular Transport of gncore  2, no gene assigned. No evidence found for such reaction, added for resolving deadend
- L-Homocystine [cytosol] <-> L-Homocystine [extracellular space]. Transport of Homocystine, no gene assigned.
- 13-Docosenoate [cytosol] <-> 13-Docosenoate [extracellular space]. Ce2512Te, no gene assigned. PMID 22041191. taken from adipocyte model
- 2 H2O [cytosol] + 2 ATP [cytosol] + 3 3-Methoxytyramine [cytosol] -> 2 H+ [cytosol] + 2 ADP [cytosol] + 2 Orthophosphate [cytosol] + 3 3-Methoxytyramine [extracellular space]. 3-Methoxytyramine Secretion via Secretory Vesicle (ATP Driven), no gene assigned. PMID 21749716. taken from RBC model
- Ethanolamine [extracellular space] <-> Ethanolamine [cytosol]. Ethanolamine Transport via Diffusion, Extracellular, no gene assigned. PMID 21749716. taken from RBC model
- H2O [cytosol] + ATP [cytosol] + Glutathione Disulfide (Oxidized Glutathione) [cytosol] -> H+ [cytosol] + ADP [cytosol] + Orthophosphate [cytosol] + Glutathione Disulfide (Oxidized Glutathione) [extracellular space]. Oxidized Glutathione Irreversible Active Transport (Rbc), no gene assigned. PMID 21749716. taken from RBC model
- L-Homocysteine [extracellular space] <-> L-Homocysteine [cytosol]. Homocysteine Transport, Extracellular, no gene assigned. PMID 21749716. taken from RBC model
- H+ [extracellular space] + Orotate [extracellular space] -> H+ [cytosol] + Orotate [cytosol]. Orotate Transporter, no gene assigned. PMID 21749716. taken from RBC model
- N-Acetyl-D-Galactosamine [cytosol] -> N-Acetyl-D-Galactosamine [extracellular space]. N-Acetylgalactosamine Export, no gene assigned. PMID 25901891. Systematic prediction of health-relevant human-microbial co-metabolism through a computational framework
- Core 4 [Golgi apparatus] -> Core 4 [extracellular space]. Core4 (Mucin O-Glycan) Export, no gene assigned. PMID 25901891. Systematic prediction of health-relevant human-microbial co-metabolism through a computational framework
- Core 5 [Golgi apparatus] -> Core 5 [extracellular space]. Core5 (Mucin O-Glycan) Export, no gene assigned. PMID 25901891. Systematic prediction of health-relevant human-microbial co-metabolism through a computational framework
- Core 5 [cytosol] <-> Core 5 [extracellular space]. HMR 9660, no gene assigned.
- Core 7 [Golgi apparatus] -> Core 7 [extracellular space]. Core7 (Mucin O-Glycan) Export, no gene assigned. PMID 25901891. Systematic prediction of health-relevant human-microbial co-metabolism through a computational framework
- Core 7 [cytosol] <-> Core 7 [extracellular space]. HMR 9661, no gene assigned.
- Core 8 [Golgi apparatus] -> Core 8 [extracellular space]. Core8 (Mucin O-Glycan) Export, no gene assigned. PMID 25901891. Systematic prediction of health-relevant human-microbial co-metabolism through a computational framework
- Core 8 [cytosol] <-> Core 8 [extracellular space]. HMR 9662, no gene assigned.
- Disialyl-T Antigen [Golgi apparatus] -> Disialyl-T Antigen [extracellular space]. Dst_Antigen (Mucin O-Glycan) Export, no gene assigned. PMID 25901891. Systematic prediction of health-relevant human-microbial co-metabolism through a computational framework
- Disialyl-T Antigen [cytosol] <-> Disialyl-T Antigen [extracellular space]. HMR 7173, no gene assigned.
- D-Galactosamine [extracellular space] <-> D-Galactosamine [cytosol]. Galactosamine Import, no gene assigned. PMID 25901891. Systematic prediction of health-relevant human-microbial co-metabolism through a computational framework
- Menaquinone-10 [cytosol] <-> Menaquinone-10 [extracellular space]. Menaquinone Secretion/ Uptake (Menaquinone 10), no gene assigned. PMID 25901891. Systematic prediction of health-relevant human-microbial co-metabolism through a computational framework
- Menaquinone-11 [cytosol] <-> Menaquinone-11 [extracellular space]. Menaquinone Secretion/ Uptake (Menaquinone 11), no gene assigned. PMID 25901891. Systematic prediction of health-relevant human-microbial co-metabolism through a computational framework
- Menaquinone-7 [cytosol] <-> Menaquinone-7 [extracellular space]. Menaquinone Secretion/ Uptake (Menaquinone 7), no gene assigned. PMID 25901891. Systematic prediction of health-relevant human-microbial co-metabolism through a computational framework
- Menaquinone-9 [cytosol] <-> Menaquinone-9 [extracellular space]. Menaquinone Secretion/ Uptake (Menaquinone 9), no gene assigned. PMID 25901891. Systematic prediction of health-relevant human-microbial co-metabolism through a computational framework
- De-Fuc Form Of Pa6 (Wo Peptide Linkage) [extracellular space] <-> De-Fuc Form Of Pa6 (Wo Peptide Linkage) [cytosol]. De-Fuc Form of Pa6 (W/O Peptide Linkage) Transport, Lysosome to Extracellular, no gene assigned. PMID 25901891. Systematic prediction of health-relevant human-microbial co-metabolism through a computational framework
- Sialyl-Tn Antigen [Golgi apparatus] -> Sialyl-Tn Antigen [extracellular space]. Stn_Antigen (Mucin O-Glycan) Export, no gene assigned. PMID 25901891. Systematic prediction of health-relevant human-microbial co-metabolism through a computational framework
- Sialyl-Tn Antigen [cytosol] <-> Sialyl-Tn Antigen [extracellular space]. HMR 7184, no gene assigned.
- H+ [extracellular space] + Lipoamide [extracellular space] <-> H+ [cytosol] + Lipoamide [cytosol]. Lipoamide Transport, no gene assigned. PMID 17536819.
- F1Alpha [extracellular space] <-> F1Alpha [lysosome]. Transport of F1Alpha, Lysosomal, no gene assigned.
- F1Alpha [extracellular space] <-> F1Alpha [Golgi apparatus]. Transport of F1Alpha, Golgi Apparatus, no gene assigned.
- O-Methylhippurate [cytosol] <-> O-Methylhippurate [extracellular space]. Transport of O-Methylhippurate, Extracellular, no gene assigned. PMID 4436409.
- Phosphorylase-Limit Dextrin (Glycogenin-1,6{4[1,4-Glc], 4[1,4-Glc]}) [cytosol] <-> Phosphorylase-Limit Dextrin (Glycogenin-1,6{4[1,4-Glc], 4[1,4-Glc]}) [extracellular space]. Transport of Phosphorylase-Limit Dextrin, no gene assigned. found in diet (FDB012148).
- H2O [cytosol] + ATP [cytosol] + 3Alpha,7Alpha-Dihydroxy-5Beta-Cholestanate [cytosol] -> H+ [cytosol] + ADP [cytosol] + Orthophosphate [cytosol] + 3Alpha,7Alpha-Dihydroxy-5Beta-Cholestanate [extracellular space]. Transport of 3Alpha, 7Alpha-Dihydroxy-5Beta-Cholestanate, Active Transport, encoded by ABCB11 or ABCC3 or ABCC11. PMID 19498215.
- Sodium [cytosol] + 3Alpha,7Alpha-Dihydroxy-5Beta-Cholestanate [cytosol] <-> Sodium [extracellular space] + 3Alpha,7Alpha-Dihydroxy-5Beta-Cholestanate [extracellular space]. Transport of 3Alpha, 7Alpha-Dihydroxy-5Beta-Cholestanate, Sodium Symport, encoded by SLC10A1. PMID 19498215.
- H2O [cytosol] + ATP [cytosol] + 3Alpha,7Alpha,12Alpha-Trihydroxy-5Beta-Cholestanoate [cytosol] -> H+ [cytosol] + ADP [cytosol] + Orthophosphate [cytosol] + 3Alpha,7Alpha,12Alpha-Trihydroxy-5Beta-Cholestanoate [extracellular space]. Transport of 3Alpha, 7Alpha, 12Alpha-Trihydroxy-5Beta-Cholestanoate, Active Transport, encoded by ABCB11 or ABCC3 or ABCC11. PMID 19498215.
- Sodium [cytosol] + 3Alpha,7Alpha,12Alpha-Trihydroxy-5Beta-Cholestanoate [cytosol] <-> Sodium [extracellular space] + 3Alpha,7Alpha,12Alpha-Trihydroxy-5Beta-Cholestanoate [extracellular space]. Transport of 3Alpha, 7Alpha, 12Alpha-Trihydroxy-5Beta-Cholestanoate, Sodium Symport, encoded by SLC10A1. PMID 19498215.
- H2O [cytosol] + ATP [cytosol] + 5Beta-Cholestane-3Alpha,7Alpha,26-Triol [cytosol] -> H+ [cytosol] + ADP [cytosol] + Orthophosphate [cytosol] + 5Beta-Cholestane-3Alpha,7Alpha,26-Triol [extracellular space]. Transport of 5Beta-Cholestane-3Alpha, 7Alpha, 26-Triol, Active Transport, encoded by ABCB11 or ABCC3 or ABCC11. PMID 19498215.
- Sodium [cytosol] + 5Beta-Cholestane-3Alpha,7Alpha,26-Triol [cytosol] <-> Sodium [extracellular space] + 5Beta-Cholestane-3Alpha,7Alpha,26-Triol [extracellular space]. Transport of 5Beta-Cholestane-3Alpha, 7Alpha, 26-Triol, Sodium Symport, encoded by SLC10A1. PMID 19498215.
- H2O [cytosol] + ATP [cytosol] + 7Alpha-Hydroxycholest-4-En-3-One [cytosol] -> H+ [cytosol] + ADP [cytosol] + Orthophosphate [cytosol] + 7Alpha-Hydroxycholest-4-En-3-One [extracellular space]. Transport of 7Alpha-Hydroxycholest-4-En-3-One, Active Transport, encoded by ABCB11 or ABCC3 or ABCC11. PMID 19498215.
- Sodium [cytosol] + 7Alpha-Hydroxycholest-4-En-3-One [cytosol] <-> Sodium [extracellular space] + 7Alpha-Hydroxycholest-4-En-3-One [extracellular space]. Transport of 7Alpha-Hydroxycholest-4-En-3-One, Sodium Symport, encoded by SLC10A1. PMID 19498215.
- H2O [cytosol] + ATP [cytosol] + 7Alpha,12Alpha-Dihydroxycholest-4-En-3-One [cytosol] -> H+ [cytosol] + ADP [cytosol] + Orthophosphate [cytosol] + 7Alpha,12Alpha-Dihydroxycholest-4-En-3-One [extracellular space]. Transport of 7Alpha, 12Alpha-Dihydroxycholest-4-En-3-One, Active Transport, encoded by ABCB11 or ABCC3 or ABCC11. PMID 19498215.
- H2O [cytosol] + ATP [cytosol] + 7-Ketolithocholate [cytosol] -> H+ [cytosol] + ADP [cytosol] + Orthophosphate [cytosol] + 7-Ketolithocholate [extracellular space]. Transport of 7-Ketolithocholate, Active Transport, encoded by ABCB11 or ABCC3 or ABCC11. PMID 19498215.
- Sodium [cytosol] + 7-Ketolithocholate [cytosol] <-> Sodium [extracellular space] + 7-Ketolithocholate [extracellular space]. Transport of 7-Ketolithocholate, Sodium Symport, encoded by SLC10A1. PMID 19498215.
- CO2 [extracellular space] <-> CO2 [cytosol]. CO2 Transporter via Diffusion, no gene assigned. tv renamed from CO2TPr to CO2t NCD
- H+ [extracellular space] + Glycylleucine [extracellular space] -> H+ [cytosol] + Glycylleucine [cytosol]. Transport of Glycylleucine by the Apical Pept1 Amino Acid Transporters, encoded by SLC15A1. PMID 7858848, 14965252, 14977407, 10330047. PEPT1 appears to transport all di- and tri- peptides across the brush border of the intestinal cells (Sareen S. Gropper, Jack L. Smith, James L. Groff (2009) Advanced nutrition and human metabolism, Wadsworth cengage learning, 5th edition, page 193). PEPT1 is expressed highly in intestinal cells where as PEPT2 is localized to renal cells (PMID: 10330047).
- H2O [extracellular space] <-> H2O [cytosol]. H2O Transport via Diffusion, encoded by AQP1 or AQP4 or MIP or AQP2 or AQP5 or AQP8. PMID 11024018, 11034615, 12748858, 2490366, 8063771. renamed from H20t5 to H2Ot NCD
- H+ [extracellular space] + Sodium [cytosol] <-> H+ [cytosol] + Sodium [extracellular space]. Sodium Proton Antiporter (H:Na Is 1:1), encoded by SLC9A4 or SLC9A1 or SLC9A3 or SLC9A2 or SLC9A5. PMID 10444453, 12845533, 2536298, 2581505, 7631746, 7759094, 8199403, 8595899, 9933641.
- Oxygen [extracellular space] <-> Oxygen [cytosol]. O2 Transport (Diffusion), no gene assigned. tv renamed from O2TP to O2t to avoid confusion with transport reaction from cytosol to peroxisome NCD
- H+ [extracellular space] + Orthophosphate [extracellular space] <-> H+ [cytosol] + Orthophosphate [cytosol]. Transport of Orthophosphate, no gene assigned. PMID 22041191. taken from adipocyte model
- Guanine [extracellular space] <-> Guanine [cytosol]. Transport of Guanine, encoded by SLC29A2. PMID 12006583, 12838422.
- Ammonium [extracellular space] <-> Ammonium [cytosol]. Transport of Ammonium ion, no gene assigned. PMID 22041191. taken from adipocyte model
- Hypoxanthine [extracellular space] <-> Hypoxanthine [cytosol]. Hypoxanthine Transport, encoded by SLC29A2. PMID 12006583, 12838422.
- Aldehydo-D-Xylose [extracellular space] <-> Aldehydo-D-Xylose [cytosol]. D-Xylose Reversible Transport, encoded by SLC2A3. PMID 10421229, 12750891, 3170580, 8504756, 9230074.
- Pyridoxine [extracellular space] <-> Pyridoxine [cytosol]. Transport of Pyridoxine via Diffusion, no gene assigned. PMID 6380540.
- Pyridoxal [extracellular space] <-> Pyridoxal [cytosol]. Transport of Pyridoxal, no gene assigned. PMID 6380540.
- Pyridoxamine [extracellular space] <-> Pyridoxamine [cytosol]. Transport of Pyridoxamine via Diffusion, no gene assigned. PMID 6380540.
- Ethanol [extracellular space] <-> Ethanol [cytosol]. Ethanol Reversible Transport, no gene assigned.
- Acetaldehyde [extracellular space] <-> Acetaldehyde [cytosol]. Acetaldehyde Reversible Transport, no gene assigned.
- Menaquinone-8 [cytosol] <-> Menaquinone-8 [extracellular space]. Menaquinone Secretion/ Uptake (Menaquinone 8), no gene assigned. PMID 25901891. Systematic prediction of health-relevant human-microbial co-metabolism through a computational framework
- H+ [extracellular space] + Keto-Phenylpyruvate [extracellular space] <-> H+ [cytosol] + Keto-Phenylpyruvate [cytosol]. Transport of Phenylpyruvate via Proton Symport, encoded by SLC16A1 or SLC16A7 or SLC16A3. PMID 4418160.
- 3-Methoxy-4-Hydroxymandelate [cytosol] -> 3-Methoxy-4-Hydroxymandelate [extracellular space]. Transport 3-Methoxy-4-Hydroxymandelate, Extracellular, no gene assigned. PMID 15317907. Vanillylmandelic acid is instead formed in the liver by oxidation of 3-methoxy-4-hydroxyphenylglycol catalyzed by alcohol and aldehyde dehydrogenases. Compared to intraneuronal deamination, extraneuronal O-methylation of norepinephrine and epinephrine to metanephrines represent minor pathways of metabolism. The single largest source of metanephrines is the adrenal medulla. Similarly, pheochromocytoma tumor cells produce large amounts of metanephrines from catecholamines leaking from stores. Thus, these metabolites are particularly useful for detecting pheochromocytomas. The large contribution 
- N-Acetyl-Tyrosine [cytosol] -> N-Acetyl-Tyrosine [extracellular space]. Secretion of N-Acetyl-Tyrosine, no gene assigned. PMID 7705801, 2507878, 11005799. N-acetyl-tyrosine is a urinary biomarker for IEMs
- Succinylacetone [cytosol] -> Succinylacetone [extracellular space]. Transport of Succinylacetone, no gene assigned. succinylacetone has been proposed as the presumed toxin in tyrosinemia because of its sturctural similarity to maleic acid. Normal rats injected with this compound develop proteinuria, glucosuria, and aminoaciduira. Renal tubules incubated with succinylacetone have reduced amino acid, sugar, and phosphate transport, ATP levels and o2 consumption. succinylacetone inhibits renal brush-border membrane transport and alters membrane fluidity. thus, succinylacetone may be the cause of fanconi syndrome in tyrosinemia.
- N-Acetylvanilalanine [cytosol] -> N-Acetylvanilalanine [extracellular space]. Secretion of Acetyl-Vanilalanine, no gene assigned. Aromatic l-aminoacid decarboxylase (AADC) deficiency is a neurotransmitter defect leading to a combined deficiency of catecholamines and serotonin. Patients are usually detected in infancy due to developmental delay, hypotonia, and extrapyramidal movements. Diagnosis is based on an abnormal neurotransmitter metabolite profile in CSF and reduced AADC activity in plasma. An elevation of vanillactic acid (VLA) has been described as the only abnormality detected in organic acid analysis (OA) of urine. We report a patient who presented in the neonatal period with lethargy, hypotonia, metabolic acid
- Vanil-Lactate [cytosol] -> Vanil-Lactate [extracellular space]. Secretion of Vanil-Lactate, no gene assigned. Aromatic l-aminoacid decarboxylase (AADC) deficiency is a neurotransmitter defect leading to a combined deficiency of catecholamines and serotonin. Patients are usually detected in infancy due to developmental delay, hypotonia, and extrapyramidal movements. Diagnosis is based on an abnormal neurotransmitter metabolite profile in CSF and reduced AADC activity in plasma. An elevation of vanillactic acid (VLA) has been described as the only abnormality detected in organic acid analysis (OA) of urine. We report a patient who presented in the neonatal period with lethargy, hypotonia, metabolic acid
- 2-Hydroxy-3-Methyl-Valerate [cytosol] <-> 2-Hydroxy-3-Methyl-Valerate [extracellular space]. Transport of 2-Hydroxy-3-Methyl-Valerate, no gene assigned. no evidence found for such a transport reactions, diffusion is assumed. Dectected in saliva and urine (HMDB00317).
- 2-Hydroxy-Isovalerate [cytosol] <-> 2-Hydroxy-Isovalerate [extracellular space]. Transport of 2-Hydroxy-Isovalerate, no gene assigned. no evidence found for such a transport reactions, diffusion is assumed. Dectected in blood, csf, urine, feces, saliva and urine (HMDB00407).
- 2-Methyl-3-Hydroxy-Butyrate [cytosol] -> 2-Methyl-3-Hydroxy-Butyrate [extracellular space]. Transport of 2-Methyl-3-Hydroxy-Butyrate, Extracellular, no gene assigned. no evidence found for such a reaction, difussion is assumed, as detected in urine (HMDB00354).
- 2-Methyl-3-Hydroxy-Valerate [cytosol] -> 2-Methyl-3-Hydroxy-Valerate [extracellular space]. Transport of 2-Methyl-3-Hydroxy-Valerate, no gene assigned. no evidence found for such a reaction, difussion is assumed, as detected in urine (HMDB29166).
- 3-Hydroxy-3-Methyl-Glutarate [cytosol] -> 3-Hydroxy-3-Methyl-Glutarate [extracellular space]. Transport of 3-Hydroxy-3-Methyl-Glutarate, no gene assigned. no evidence found for such a reaction, difussion is assumed, as detected in urine and saliva (HMDB00355).
- 3-Methyl-Glutaconate [cytosol] -> 3-Methyl-Glutaconate [extracellular space]. Transport of 3-Methyl-Glutaconate, Extracellular, no gene assigned. no evidence found for such a reaction, difussion is assumed, as detected in urine (HMDB00522).
- 3-Methyl-Glutarate [cytosol] -> 3-Methyl-Glutarate [extracellular space]. Transport of 3-Methyl-Glutarate, no gene assigned. no evidence found for such a reaction, difussion is assumed, as detected in blood and urine (HMDB00752).
- Propionyl-Glycine [cytosol] -> Propionyl-Glycine [extracellular space]. Transport of Propionyl-Glycine, Extracellular, no gene assigned. no evidence found for such a reaction, diffusion is assuemd as detected in urine (HMDB00783).
- Mevalonate-Lactone [cytosol] -> Mevalonate-Lactone [extracellular space]. Transport of Mevalonate-Lactone, no gene assigned. PMID 11522061. no evidence found for such a reaction, diffusion is assuemd as detected in urine.
- Tiglyl Glycine [cytosol] -> Tiglyl Glycine [extracellular space]. Transport of Tiglylglycine, Extracellular, no gene assigned. no evidence found for such a reaction, difussion is assumed, as detected in urine (HMDB00959).
- 3-Hydroxy-Glutarate [cytosol] -> 3-Hydroxy-Glutarate [extracellular space]. Transport of 3-Hydroxy-Glutarate, Extracellular, no gene assigned. PMID 16573641, 18348873, 16111821. no evidence found for such reaction, but detected in urine (HMDB00428)
- Glutaconate [cytosol] -> Glutaconate [extracellular space]. Transport of Glutaconate, Extracellular, no gene assigned. PMID 15922108. no evidence found for such reaction, but detected in urine (HMDB00620)
- 3-Hydroxyisovaleric Acid [cytosol] -> 3-Hydroxyisovaleric Acid [extracellular space]. Transport of 3-Hydroxy-Isovalerate, Extracellular, no gene assigned. PMID 4684367, 7116632. no evidence found for such reaction, but detected in blood, urine, feces, and csf (HMDB00754)
- 3-Hydroxy-Adipate [cytosol] -> 3-Hydroxy-Adipate [extracellular space]. Transport of 3-Hydroxy-Adipate, Extracellular, no gene assigned. PMID 2739576. no evidence found for such reaction, but detected in blood and urine (HMDB00345)
- 3-Hydroxy-Sebacic Acid [cytosol] -> 3-Hydroxy-Sebacic Acid [extracellular space]. Transport of 3-Hydroxy-Sebacic Acid, Extracellular, no gene assigned. PMID 8295400, 14708889, 1444166. no evidence found for such reaction, but detected in blood and urine (HMDB00350)
- 3-Hydoxy-Suberic Acid [cytosol] -> 3-Hydoxy-Suberic Acid [extracellular space]. Transport of 3-Hydoxy-Suberic Acid, Extracellular, no gene assigned. PMID 2001377. no evidence found for such reaction, but detected in blood and urine (HMDB00325)
- 5-Hydroxyhexanoic Acid [cytosol] -> 5-Hydroxyhexanoic Acid [extracellular space]. Transport of 5-Hydroxy-Hexanoate, Extracellular, no gene assigned. PMID 8371066. no evidence found for such reaction, but detected in blood, feces, and urine (HMDB00525)
- 7-Hydroxy-Octanoate [cytosol] -> 7-Hydroxy-Octanoate [extracellular space]. Transport of 7-Hydroxy-Octanoate, Extracellular, no gene assigned. PMID 8799296, 2094705. no evidence found for such reaction, but detected in urine (HMDB00486)
- Ethylmalonic Acid [cytosol] -> Ethylmalonic Acid [extracellular space]. Transport of Ethylmalonic Acid, no gene assigned. PMID 500826, 8283379, 22133302, 8725270. no evidence found for such reaction, but detected in urine (HMDB00622)
- Hexanoyl-Glycine [cytosol] -> Hexanoyl-Glycine [extracellular space]. Transport of Hexanoyl-Glycine, no gene assigned. PMID 500826, 8283379, 22133302, 8725270. no evidence found for such reaction, but detected in urine (HMDB00701)
- Methyl-Succinate [cytosol] -> Methyl-Succinate [extracellular space]. Transport of Methyl-Succinate, no gene assigned. PMID 8799296, 2094705. no evidence found for such reaction, but detected in urine (HMDB01844)
- Suberyl-Glycine [cytosol] -> Suberyl-Glycine [extracellular space]. Transport of Suberyl-Glycine, no gene assigned. PMID 2775902, 947635. no evidence found for such reaction, but detected in urine (HMDB00953)
- 4-Hydroxy-Butyrate [cytosol] -> 4-Hydroxy-Butyrate [extracellular space]. Transport of 4-Hydroxy-Butyrate, Extracellular, no gene assigned. PMID 9553943, 3126356. no evidence found for such reaction, but detected in urine (HMDB00710)
- 2 Sodium [extracellular space] + (S)-3-Aminoisobutyric Acid [extracellular space] <-> 2 Sodium [cytosol] + (S)-3-Aminoisobutyric Acid [cytosol]. 3-Amino-Isobutyrate Transport, Sodium Symport, no gene assigned. PMID 21501141, 15058382, 18195088. transport mechanism similar to 4-Aminobutyrate (GABA) is assumed.
- H+ [extracellular space] + (S)-3-Aminoisobutyric Acid [extracellular space] <-> H+ [cytosol] + (S)-3-Aminoisobutyric Acid [cytosol]. 3-Amino-Isobutyrate Transport, Proton Symport, no gene assigned. PMID 21501141, 15058382, 18195088. transport mechanism similar to 4-Aminobutyrate (GABA) is assumed.
- H2O [cytosol] + ATP [cytosol] + 1-Alkyl 2-Lysoglycerol 3-Phosphocholine [cytosol] -> H+ [cytosol] + ADP [cytosol] + Orthophosphate [cytosol] + 1-Alkyl 2-Lysoglycerol 3-Phosphocholine [extracellular space]. 1-Alkyl 2-Acylglycerol 3-Phosphocholine Transport (EC 3.6.3.44, 3.6.3.1), encoded by ABCB4 or ABCA1 or ATP8B1 or ATP8B2 or ATP10A. PMID 9070263, 11355874, 25947375.
- H2O [cytosol] + ATP [cytosol] + Sodium [extracellular space] + (20S)-20-Hydroxypregn-4-En-3-One [extracellular space] -> H+ [cytosol] + ADP [cytosol] + Orthophosphate [cytosol] + Sodium [cytosol] + (20S)-20-Hydroxypregn-4-En-3-One [cytosol]. Hydroxyprogesterone Transport, Active, no gene assigned. PMID 14980004.
- (20S)-20-Hydroxypregn-4-En-3-One [extracellular space] + Hydroxide Ion [cytosol] <-> (20S)-20-Hydroxypregn-4-En-3-One [cytosol] + Hydroxide Ion [extracellular space]. Hydroxyprogesterone Transport, Antiport, encoded by SLC19A1. PMID 17687501. These results suggest that progesterone inhibits reduced folate carrier (RFC). In conclusion, our results show that progesterone, a sterol produced by the placenta, inhibits both folic acid (FA) uptake and efflux in BeWo cells and primary cultured human trophoblasts.
- Trans-4-Coumarate [cytosol] + Hydroxide Ion [extracellular space] <-> Hydroxide Ion [cytosol] + Trans-4-Coumarate [extracellular space]. Transport of Trans-4-Coumarate, Extracellular, encoded by SLC22A11. PMID 21538853, 17229912.
- Hydroxide Ion [cytosol] + 5,10-Methylenetetrahydrofolate [extracellular space] <-> 5,10-Methylenetetrahydrofolate [cytosol] + Hydroxide Ion [extracellular space]. Transport by Rfc into Extracellular Space, encoded by SLC19A1 or SLC19A1. PMID 12852262. added folate transporter
- H2O [cytosol] + ATP [cytosol] + 5,10-Methylenetetrahydrofolate [cytosol] -> H+ [cytosol] + ADP [cytosol] + Orthophosphate [cytosol] + 5,10-Methylenetetrahydrofolate [extracellular space]. Transport by ABCa11 into Extracellular Space, encoded by ABCC11 or ABCC1 or ABCC2 or ABCB4 or ABCC4 or ABCC5 or ABCG2. PMID 21568705. added folate transporter
- H+ [extracellular space] + 5,10-Methylenetetrahydrofolate [extracellular space] -> H+ [cytosol] + 5,10-Methylenetetrahydrofolate [cytosol]. Transport by Pcet into Extracellular Space, encoded by SLC46A1. PMID 24653705, 23609145. Tests different folic acid deriviatives for rescue potential, however only 5-methyltetrahydrofolic acid not the actual metabolite.
- 5,10-Methylenetetrahydrofolate [extracellular space] -> 5,10-Methylenetetrahydrofolate [cytosol]. Transport by Folr into Extracellular Space (EC 3.6.3.44), encoded by FOLR1 or FOLR2 or FOLR3. PMID 21568705. added folate transporter
- H2O [cytosol] + ATP [cytosol] + 1-Alkyl 2-Acteylglycerol 3-Phosphocholine [cytosol] -> H+ [cytosol] + ADP [cytosol] + Orthophosphate [cytosol] + 1-Alkyl 2-Acteylglycerol 3-Phosphocholine [extracellular space]. Transport of 1-Alkyl 2-Acteylglycerol 3-Phosphocholine (EC 3.6.3.44, 3.6.3.1), encoded by ABCB4 or ABCA1 or ATP8B1 or ATP8B2 or ATP10A. PMID 9070263, 11355874, 25947375.
- 1-Phosphatidyl-1D-Myo-Inositol [cytosol] -> 1-Phosphatidyl-1D-Myo-Inositol [extracellular space]. Transport of 1-Phosphatidyl-1D-Myo-Inositol, no gene assigned. PMID 8145081. The data also clearly demonstrate that the efficiency of Fe and Zn transfer across the epithelial barrier can be decreased by lesser phosphorylated derivatives of IPo- This effect is largely dependent on the degree of phosphorylation of inositol. Finally, the results raise the possibility that intestinal cells may take up inositol phosphate-metal complexes that require cellular metabolism before the micronutrients can be transferred across the basolateral surface to complete the process of absorption.
- 1-Palmitoylglycerophosphoinositol [cytosol] -> 1-Palmitoylglycerophosphoinositol [extracellular space]. Transport of 1-Palmitoylglycerophosphoinositol, no gene assigned. PMID 8145081. The data also clearly demonstrate that the efficiency of Fe and Zn transfer across the epithelial barrier can be decreased by lesser phosphorylated derivatives of IPo- This effect is largely dependent on the degree of phosphorylation of inositol. Finally, the results raise the possibility that intestinal cells may take up inositol phosphate-metal complexes that require cellular metabolism before the micronutrients can be transferred across the basolateral surface to complete the process of absorption.

Subsystem: Transport, extracellular